Biosynthesis of cofactors - Spirosoma foliorum (part 2 of 2)
KEGG pathway sfol01240
Organism: Spirosoma foliorum (Prokaryotes > Bacteria > Bacteroidota > Spirosoma)
Derived from the reference map by orthology, which does not show that the pathway is active here.

[Menaquinone biosynthesis, chorismate (+ polyprenyl-PP) => menaquinol (module M00116, partly present)]
(4) (1R,6R)-6-Hydroxy-2-succinylcyclohexa-2,4-diene-1-carboxylate => 2-Succinylbenzoate. Reaction R04031. No gene is listed for this step.
(5) 2-Succinylbenzoate => 2-Succinylbenzoyl-CoA. ATP + 2-Succinylbenzoate + CoA <=> AMP + Diphosphate + 2-Succinylbenzoyl-CoA (R04030, EC 6.2.1.26). Catalysed by o-succinylbenzoate---CoA ligase: H3H32_09655.
(6) 2-Succinylbenzoyl-CoA => 1,4-Dihydroxy-2-naphthoyl-CoA. 2-Succinylbenzoyl-CoA <=> 1,4-Dihydroxy-2-naphthoyl-CoA + H2O (R07263, EC 4.1.3.36). Catalysed by naphthoate synthase: menB (H3H32_09670).
(7) 1,4-Dihydroxy-2-naphthoyl-CoA => 1,4-Dihydroxy-2-naphthoate. 1,4-Dihydroxy-2-naphthoyl-CoA + H2O <=> 1,4-Dihydroxy-2-naphthoate + CoA (R07262, EC 3.1.2.28). Catalysed by 1,4-dihydroxy-2-naphthoyl-CoA hydrolase: H3H32_05625.
(8) 1,4-Dihydroxy-2-naphthoate + all-trans-Polyprenyl diphosphate => Demethylmenaquinol. all-trans-Polyprenyl diphosphate + 1,4-Dihydroxy-2-naphthoate <=> Demethylmenaquinol + Diphosphate + CO2 (R10757, EC 2.5.1.74). Catalysed by 1,4-dihydroxy-2-naphthoate polyprenyltransferase: H3H32_25450.
(9) Demethylmenaquinol => Menaquinol. Demethylmenaquinol + S-Adenosyl-L-methionine <=> Menaquinol + S-Adenosyl-L-homocysteine (R09736, EC 2.1.1.163). Catalysed by demethylmenaquinone methyltransferase / 2-methoxy-6-polyprenyl-1,4-benzoquinol methylase: ubiE (H3H32_34765).

[Siroheme biosynthesis, glutamyl-tRNA => siroheme (module M00846, partly present)]
(1) L-Glutamyl-tRNA(Glu) => (S)-4-Amino-5-oxopentanoate. Reaction R04109 (H3H32_21085), as in step 2 of module M00121.
(2) (S)-4-Amino-5-oxopentanoate => 5-Aminolevulinate. Reaction R02272 (hemL), as in step 3 of module M00121.
(3) 5-Aminolevulinate => Porphobilinogen. Reaction R00036 (hemB), as in step 4 of module M00121.
(4) Porphobilinogen => Hydroxymethylbilane. Reaction R00084 (hemC), as in step 5 of module M00121.
(5) Hydroxymethylbilane => Uroporphyrinogen III. Reaction R03165 (H3H32_20780), as in step 6 of module M00121.
(6) Uroporphyrinogen III => Precorrin 2. 2 S-Adenosyl-L-methionine + Uroporphyrinogen III <=> 2 S-Adenosyl-L-homocysteine + Precorrin 2 (R03194, EC 2.1.1.107). Catalysed by uroporphyrin-III C-methyltransferase: cobA (H3H32_12245), cobA (H3H32_29730).
(7) Precorrin 2 => Sirohydrochlorin. Precorrin 2 + NAD+ <=> Sirohydrochlorin + NADH + H+ (R03947, EC 1.3.1.76). Catalysed by precorrin-2 dehydrogenase: H3H32_01845.
(8) Sirohydrochlorin => Siroheme. Reaction R02864. No gene is listed for this step.

[De novo pyrimidine biosynthesis, glutamine (+ PRPP) => UMP (module M00051, partly present)]
(1) L-Glutamine => Carbamoyl phosphate. 2 ATP + L-Glutamine + HCO3- + H2O <=> 2 ADP + Orthophosphate + L-Glutamate + Carbamoyl phosphate (R00575, EC 6.3.5.5). Catalysed by carbamoyl-phosphate synthase large subunit: carB (H3H32_25860); carbamoyl-phosphate synthase small subunit: carA (H3H32_32505).
(2) Carbamoyl phosphate => N-Carbamoyl-L-aspartate. Carbamoyl phosphate + L-Aspartate <=> Orthophosphate + N-Carbamoyl-L-aspartate (R01397, EC 2.1.3.2). Catalysed by aspartate carbamoyltransferase catalytic subunit: H3H32_24150.
(3) N-Carbamoyl-L-aspartate => (S)-Dihydroorotate. (S)-Dihydroorotate + H2O <=> N-Carbamoyl-L-aspartate (R01993, EC 3.5.2.3). Catalysed by dihydroorotase: H3H32_14430, H3H32_25755, H3H32_26070, H3H32_31720.
(4) (S)-Dihydroorotate => Orotate. (S)-Dihydroorotate + Quinone <=> Orotate + Hydroquinone (R01868, EC 1.3.5.2). Catalysed by dihydroorotate dehydrogenase: H3H32_32820.
(5) Orotate + 5-Phospho-alpha-D-ribose 1-diphosphate => Orotidine 5'-phosphate. Orotidine 5'-phosphate + Diphosphate <=> Orotate + 5-Phospho-alpha-D-ribose 1-diphosphate (R01870, EC 2.4.2.10). Catalysed by orotate phosphoribosyltransferase: H3H32_14415.
(6) Orotidine 5'-phosphate => UMP. Orotidine 5'-phosphate <=> UMP + CO2 (R00965, EC 4.1.1.23). Catalysed by orotidine-5'-phosphate decarboxylase: pyrF (H3H32_20900).

[NAD biosynthesis, tryptophan => quinolinate => NAD (module M00912, partly present)]
(1) L-Tryptophan => L-Formylkynurenine. Reaction R00678. No gene is listed for this step.
(2) L-Formylkynurenine => L-Kynurenine. L-Formylkynurenine + H2O <=> Formate + L-Kynurenine (R01959, EC 3.5.1.9). Catalysed by arylformamidase: H3H32_06490.
(3) L-Kynurenine => 3-Hydroxy-L-kynurenine. Reaction R01960. No gene is listed for this step.
(4) 3-Hydroxy-L-kynurenine => 3-Hydroxyanthranilate. 3-Hydroxy-L-kynurenine + H2O <=> 3-Hydroxyanthranilate + L-Alanine (R02668, EC 3.7.1.3). Catalysed by kynureninase: kynU (H3H32_14750).
(5) 3-Hydroxyanthranilate => 2-Amino-3-carboxymuconate semialdehyde. Reaction R02665. No gene is listed for this step.
(6) 2-Amino-3-carboxymuconate semialdehyde => Quinolinate. Quinolinate + H2O <=> 2-Amino-3-carboxymuconate semialdehyde (R04293). Non-enzymatic.
(7) Quinolinate => Nicotinate D-ribonucleotide. Reaction R03348 (nadC), as in step 3 of module M00115.
(8) Nicotinate D-ribonucleotide => Deamino-NAD+. Reaction R03005 (H3H32_30340), as in step 4 of module M00115.
(9) Deamino-NAD+ => NAD+. Reaction R00257 (H3H32_03905), as in step 5 of module M00115.

[Ascorbate biosynthesis, animals, glucose-1P => ascorbate (module M00129, partly present)]
(1) D-Glucose 1-phosphate => UDP-glucose. UTP + D-Glucose 1-phosphate <=> Diphosphate + UDP-glucose (R00289, EC 2.7.7.9). Catalysed by UTP--glucose-1-phosphate uridylyltransferase: galU (H3H32_00450), H3H32_02810.
(2) UDP-glucose => UDP-glucuronate. UDP-glucose + H2O + 2 NAD+ <=> UDP-glucuronate + 2 NADH + 2 H+ (R00286, EC 1.1.1.22). Catalysed by UDPglucose 6-dehydrogenase: H3H32_23505.
(3) UDP-glucuronate => beta-D-Glucuronoside. Reaction R01383. No gene is listed for this step.
(4) beta-D-Glucuronoside => D-Glucuronate. H2O + beta-D-Glucuronoside <=> D-Glucuronate + Alcohol (R01478, EC 3.2.1.31). Catalysed by beta-glucuronidase: H3H32_30620.
(5) D-Glucuronate => L-Gulonate. Reaction R01481. No gene is listed for this step.
(6) L-Gulonate => L-Gulono-1,4-lactone. L-Gulono-1,4-lactone + H2O <=> L-Gulonate (R02933, EC 3.1.1.17). Catalysed by gluconolactonase: H3H32_06840, H3H32_20660, H3H32_25385, H3H32_31170.
(7) L-Gulono-1,4-lactone => Ascorbate. Reaction R03184 then R00647 or R10053. No gene is listed for this step.

[Pantothenate biosynthesis, valine/L-aspartate => pantothenate (module M00119, partly present)]
(1) L-Valine <=> 3-Methyl-2-oxobutanoic acid. L-Valine + 2-Oxoglutarate <=> 3-Methyl-2-oxobutanoic acid + L-Glutamate (R01214, EC 2.6.1.42). Catalysed by branched-chain amino acid aminotransferase: H3H32_09160.
(2) 3-Methyl-2-oxobutanoic acid => 2-Dehydropantoate. 5,10-Methylenetetrahydrofolate + 3-Methyl-2-oxobutanoic acid + H2O <=> Tetrahydrofolate + 2-Dehydropantoate (R01226, EC 2.1.2.11). Catalysed by 3-methyl-2-oxobutanoate hydroxymethyltransferase: panB (H3H32_00060), panB (H3H32_36900).
(3) 2-Dehydropantoate => (R)-Pantoate. (R)-Pantoate + NADP+ <=> 2-Dehydropantoate + NADPH + H+ (R02472, EC 1.1.1.169). Catalysed by 2-dehydropantoate 2-reductase: H3H32_06750.
(4) New starting compound: L-Aspartate => beta-Alanine. Reaction R00489. No gene is listed for this step.
(5) (R)-Pantoate + beta-Alanine => Pantothenate. ATP + (R)-Pantoate + beta-Alanine <=> AMP + Diphosphate + Pantothenate (R02473, EC 6.3.2.1). Catalysed by pantoate--beta-alanine ligase: H3H32_24420.

[Coenzyme M biosynthesis (module M00358, partly present)]
(1) Phosphoenolpyruvate => (2R)-O-Phospho-3-sulfolactate. (2R)-O-Phospho-3-sulfolactate <=> Sulfite + Phosphoenolpyruvate (R07476, EC 4.4.1.19). Catalysed by phosphosulfolactate synthase: H3H32_19830.
(2) (2R)-O-Phospho-3-sulfolactate => (2R)-3-Sulfolactate. (2R)-O-Phospho-3-sulfolactate + H2O <=> (2R)-3-Sulfolactate + Orthophosphate (R05789, EC 3.1.3.71). Catalysed by 2-phosphosulfolactate phosphatase: H3H32_36820.
(3) (2R)-3-Sulfolactate => 3-Sulfopyruvate. (2R)-3-Sulfolactate + NAD+ <=> 3-Sulfopyruvate + NADH + H+ (R07136, EC 1.1.1.337). Catalysed by L-2-hydroxycarboxylate dehydrogenase (NAD+): H3H32_24840.
(4) 3-Sulfopyruvate => Sulfoacetaldehyde. Reaction R05774. No gene is listed for this step.
(5) Sulfoacetaldehyde => Coenzyme M. Reaction R09153. No gene is listed for this step.

[C1-unit interconversion, prokaryotes (module M00140, partly present)]
(1) Tetrahydrofolate => 5,10-Methylenetetrahydrofolate. 5,10-Methylenetetrahydrofolate + Glycine + H2O <=> Tetrahydrofolate + L-Serine (R00945, EC 2.1.2.1). Catalysed by glycine hydroxymethyltransferase: H3H32_28685.
(2) 5,10-Methylenetetrahydrofolate <=> 5,10-Methenyltetrahydrofolate. 5,10-Methylenetetrahydrofolate + NADP+ <=> 5,10-Methenyltetrahydrofolate + NADPH (R01220, EC 1.5.1.5). Catalysed by methylenetetrahydrofolate dehydrogenase (NADP+) / methenyltetrahydrofolate cyclohydrolase: H3H32_14810.
(3) 5,10-Methenyltetrahydrofolate <=> 10-Formyltetrahydrofolate. 5,10-Methenyltetrahydrofolate + H2O <=> 10-Formyltetrahydrofolate + H+ (R01655, EC 3.5.4.9). Catalysed by methylenetetrahydrofolate dehydrogenase (NADP+) / methenyltetrahydrofolate cyclohydrolase: H3H32_14810.
(4) 10-Formyltetrahydrofolate => Tetrahydrofolate. Reaction R00943. No gene is listed for this step.

[Thiamine biosynthesis, archaea, AIR (+ NAD+) => TMP/TPP (module M00896, partly present)]
(1) Glycine + NAD+ => ADP-5-ethyl-4-methylthiazole-2-carboxylate. Reaction R12026. No gene is listed for this step.
(2) ADP-5-ethyl-4-methylthiazole-2-carboxylate => 2-(2-Carboxy-4-methylthiazol-5-yl)ethyl phosphate. Reaction R10711. No gene is listed for this step.
(3) New starting compound: Aminoimidazole ribotide => 4-Amino-2-methyl-5-(phosphooxymethyl)pyrimidine. Reaction R03472. No gene is listed for this step.
(4) 4-Amino-2-methyl-5-(phosphooxymethyl)pyrimidine => 4-Amino-5-hydroxymethyl-2-methylpyrimidine diphosphate. ATP + 4-Amino-2-methyl-5-(phosphooxymethyl)pyrimidine <=> ADP + 4-Amino-5-hydroxymethyl-2-methylpyrimidine diphosphate (R04509, EC 2.7.4.7). Catalysed by hydroxymethylpyrimidine/phosphomethylpyrimidine kinase: thiD (H3H32_23100).
(5) 4-Amino-5-hydroxymethyl-2-methylpyrimidine diphosphate + 2-(2-Carboxy-4-methylthiazol-5-yl)ethyl phosphate => Thiamin monophosphate. 4-Amino-5-hydroxymethyl-2-methylpyrimidine diphosphate + 2-(2-Carboxy-4-methylthiazol-5-yl)ethyl phosphate <=> Thiamin monophosphate + Diphosphate + CO2 (R10712, EC 2.5.1.3). Catalysed by thiamine-phosphate pyrophosphorylase: thiE (H3H32_23095).
(6) Thiamin monophosphate => Thiamin diphosphate. ATP + Thiamin monophosphate <=> ADP + Thiamin diphosphate (R00617, EC 2.7.4.16). Catalysed by thiamine-monophosphate kinase: thiL (H3H32_31585).

[Further reactions]
  2-Methoxy-6-all-trans-polyprenyl-1,4-benzoquinol => 5-Methoxy-2-methyl-3-(all-trans-polyprenyl)benzene-1,4-diol. S-Adenosyl-L-methionine + 2-Methoxy-6-all-trans-polyprenyl-1,4-benzoquinol <=> S-Adenosyl-L-homocysteine + 5-Methoxy-2-methyl-3-(all-trans-polyprenyl)benzene-1,4-diol (R09737, EC 2.1.1.201). Catalysed by demethylmenaquinone methyltransferase / 2-methoxy-6-polyprenyl-1,4-benzoquinol methylase: ubiE.
  Cob(II)yrinate a,c diamide => Adenosyl cobyrinate a,c diamide. 2 ATP + 2 Cob(II)yrinate a,c diamide + [Reduced NADPH---hemoprotein reductase] <=> 2 Triphosphate + 2 Adenosyl cobyrinate a,c diamide + [Oxidized NADPH---hemoprotein reductase] (R12184, EC 2.5.1.17). Catalysed by cob(I)alamin adenosyltransferase: H3H32_09165.
  Coproporphyrin III => Fe-coproporphyrin III. Fe-coproporphyrin III + 2 H+ <=> Coproporphyrin III + Fe2+ (R11329, EC 4.99.1.9). Catalysed by protoporphyrin/coproporphyrin ferrochelatase: hemH.
  D-Fructose 6-phosphate => D-Mannose 6-phosphate. D-Mannose 6-phosphate <=> D-Fructose 6-phosphate (R00772, EC 5.3.1.8). Catalysed by mannose-6-phosphate isomerase: H3H32_00810.
  2-Oxo-3-hydroxy-4-phosphobutanoate <=> O-Phospho-4-hydroxy-L-threonine. O-Phospho-4-hydroxy-L-threonine + 2-Oxoglutarate <=> 2-Oxo-3-hydroxy-4-phosphobutanoate + L-Glutamate (R05085, EC 2.6.1.52). Catalysed by phosphoserine aminotransferase: H3H32_05260, H3H32_13875.
  3-Amino-2-oxopropyl phosphate => Pyridoxine phosphate. 3-Amino-2-oxopropyl phosphate + 1-Deoxy-D-xylulose 5-phosphate <=> Pyridoxine phosphate + Orthophosphate + 2 H2O (R05838, EC 2.6.99.2). Catalysed by pyridoxine 5-phosphate synthase: H3H32_28760.
  Pyridoxine phosphate => Pyridoxal phosphate. Pyridoxine phosphate + Oxygen <=> Hydrogen peroxide + Pyridoxal phosphate (R00278, EC 1.4.3.5). Catalysed by pyridoxamine 5'-phosphate oxidase: pdxH (H3H32_05905), H3H32_14740.
  Thiamin monophosphate => Thiamine. Thiamin monophosphate + H2O <=> Thiamine + Orthophosphate (R02135, EC 3.1.3.1). Catalysed by alkaline phosphatase: H3H32_06295.
  Thiamine => Thiamin diphosphate. ATP + Thiamine <=> AMP + Thiamin diphosphate (R00619, EC 2.7.6.2). Catalysed by thiamine pyrophosphokinase: H3H32_15125.
  3-Aminopropanal => beta-Alanine. 3-Aminopropanal + NAD+ + H2O <=> beta-Alanine + NADH + H+ (R00904, EC 1.2.1.3). Catalysed by aldehyde dehydrogenase (NAD+): H3H32_09595.
  8-Amino-7-(carboxyamino)nonanoate => Dethiobiotin. 8-Amino-7-(carboxyamino)nonanoate + ATP <=> Dethiobiotin + ADP + Orthophosphate (R12934, EC 6.3.3.3). Catalysed by dethiobiotin synthetase: bioD.
  Chorismate => 4-Amino-4-deoxychorismate. Chorismate + L-Glutamine <=> 4-Amino-4-deoxychorismate + L-Glutamate (R01716, EC 2.6.1.85). Catalysed by para-aminobenzoate synthetase component I: pabB (H3H32_23405).
  Phylloquinone => Phylloquinol. Phylloquinone + NADH + H+ <=> Phylloquinol + NAD+ (R03816, EC 1.6.5.2). Catalysed by NAD(P)H dehydrogenase (quinone): H3H32_09090, H3H32_25375, H3H32_33700.
  Heme => Heme O. Heme + H2O + trans,trans-Farnesyl diphosphate <=> Heme O + Diphosphate (R07411, EC 2.5.1.141). Catalysed by heme o synthase: cyoE (H3H32_32175).
  Heme O => Heme A. Heme O + H2O + 2 Acceptor <=> Heme A + 2 Reduced acceptor (R07412, EC 1.17.99.9). Catalysed by heme a synthase: H3H32_32170.
  GTP => 7,8-Dihydroneopterin 3'-triphosphate. GTP + H2O <=> 7,8-Dihydroneopterin 3'-triphosphate + Formate (R00424, EC 3.5.4.16). Catalysed by GTP cyclohydrolase IA: folE.
  7,8-Dihydroneopterin 3'-triphosphate => 6-Pyruvoyltetrahydropterin. 7,8-Dihydroneopterin 3'-triphosphate <=> 6-Pyruvoyltetrahydropterin + Triphosphate (R04286, EC 4.2.3.12). Catalysed by 6-pyruvoyltetrahydropterin/6-carboxytetrahydropterin synthase: H3H32_17750, H3H32_23490.
  4-Methyl-5-(2-phosphooxyethyl)thiazole + 4-Amino-5-hydroxymethyl-2-methylpyrimidine diphosphate => Thiamin monophosphate. 4-Amino-5-hydroxymethyl-2-methylpyrimidine diphosphate + 4-Methyl-5-(2-phosphooxyethyl)thiazole <=> Diphosphate + Thiamin monophosphate (R03223, EC 2.5.1.3). Catalysed by thiamine-phosphate pyrophosphorylase: thiE.
  Menaquinone => Menaquinol. Menaquinone + H+ + NADH <=> Menaquinol + NAD+ (R02964, EC 1.6.5.2). Catalysed by NAD(P)H dehydrogenase (quinone): H3H32_09090, H3H32_25375, H3H32_33700.
  NAD+ => NADP+. ATP + NAD+ <=> ADP + NADP+ (R00104, EC 2.7.1.23). Catalysed by NAD+ kinase: H3H32_04010.
  Dihydrofolate <=> Folate. Dihydrofolate + NAD+ <=> Folate + NADH + H+ (R02235, EC 1.5.1.3). Catalysed by dihydrofolate reductase: H3H32_05170.
  Folate => Tetrahydrofolate. Tetrahydrofolate + 2 NAD+ <=> Folate + 2 NADH + 2 H+ (R00937, EC 1.5.1.3). Catalysed by dihydrofolate reductase: H3H32_05170.
  Tetrahydrofolate <=> THF-L-glutamate. ATP + Tetrahydrofolate + L-Glutamate <=> ADP + Orthophosphate + THF-L-glutamate (R00942, EC 6.3.2.17). Catalysed by dihydrofolate synthase / folylpolyglutamate synthase: H3H32_12140.
  Folate => Tetrahydrofolate. Tetrahydrofolate + 2 NADP+ <=> Folate + 2 NADPH + 2 H+ (R00940, EC 1.5.1.3). Catalysed by dihydrofolate reductase: H3H32_05170.
  Dihydrofolate <=> Folate. Dihydrofolate + NADP+ <=> Folate + NADPH + H+ (R02236, EC 1.5.1.3). Catalysed by dihydrofolate reductase: H3H32_05170.
  UDP-glucuronate <=> UDP-D-galacturonate (R01385, EC 5.1.3.6). Catalysed by UDP-glucuronate 4-epimerase: H3H32_03245.
  Thiamine => 5-(2-Hydroxyethyl)-4-methylthiazole + 4-Amino-5-hydroxymethyl-2-methylpyrimidine. Thiamine + H2O <=> 4-Amino-5-hydroxymethyl-2-methylpyrimidine + 5-(2-Hydroxyethyl)-4-methylthiazole + H+ (R02133, EC 3.5.99.2). Catalysed by thiaminase (transcriptional activator TenA): tenA (H3H32_23105).
  4-Amino-5-hydroxymethyl-2-methylpyrimidine => 4-Amino-2-methyl-5-(phosphooxymethyl)pyrimidine. ATP + 4-Amino-5-hydroxymethyl-2-methylpyrimidine <=> ADP + 4-Amino-2-methyl-5-(phosphooxymethyl)pyrimidine (R03471, EC 2.7.1.49). Catalysed by hydroxymethylpyrimidine/phosphomethylpyrimidine kinase: thiD.
  5-(2-Hydroxyethyl)-4-methylthiazole => 4-Methyl-5-(2-phosphooxyethyl)thiazole. ATP + 5-(2-Hydroxyethyl)-4-methylthiazole <=> ADP + 4-Methyl-5-(2-phosphooxyethyl)thiazole (R04448, EC 2.7.1.50). Catalysed by hydroxyethylthiazole kinase: thiM (H3H32_23090).
  Enzyme N6-(dihydrolipoyl)lysine <=> Enzyme N6-(lipoyl)lysine. Enzyme N6-(dihydrolipoyl)lysine + NAD+ <=> Enzyme N6-(lipoyl)lysine + NADH + H+ (R07618, EC 1.8.1.4). Catalysed by dihydrolipoyl dehydrogenase: lpdA (H3H32_27430), lpdA (H3H32_32480).
  L-Methionine => S-Adenosyl-L-methionine. Orthophosphate + Diphosphate + S-Adenosyl-L-methionine <=> ATP + L-Methionine + H2O (R00177, EC 2.5.1.6). Catalysed by S-adenosylmethionine synthetase: H3H32_20835.
  Nicotinate => Nicotinate D-ribonucleotide. Nicotinate D-ribonucleotide + Diphosphate + ADP + Orthophosphate <=> Nicotinate + 5-Phospho-alpha-D-ribose 1-diphosphate + ATP + H2O + H+ (R01724, EC 6.3.4.21). Catalysed by nicotinate phosphoribosyltransferase: H3H32_03835.
  Cob(I)alamin => Cobamide coenzyme. ATP + Cob(I)alamin <=> Triphosphate + Cobamide coenzyme (R01492, EC 2.5.1.17). Catalysed by cob(I)alamin adenosyltransferase: H3H32_09165.
  3-(4-Hydroxyphenyl)pyruvate => Homogentisate. 3-(4-Hydroxyphenyl)pyruvate + Oxygen <=> Homogentisate + CO2 (R02521, EC 1.13.11.27). Catalysed by 4-hydroxyphenylpyruvate dioxygenase: hppD (H3H32_00880).
  L-Cysteine => [Enzyme]-S-sulfanylcysteine. [Enzyme]-cysteine + L-Cysteine <=> [Enzyme]-S-sulfanylcysteine + L-Alanine (R07460, EC 2.8.1.7). Catalysed by cysteine desulfurase: H3H32_14930.
  7,8-Dihydrobiopterin => Tetrahydrobiopterin. Tetrahydrobiopterin + NADP+ <=> 7,8-Dihydrobiopterin + NADPH + H+ (R11765, EC 1.5.1.3). Catalysed by dihydrofolate reductase: H3H32_05170.
  THF-polyglutamate <=> THF-polyglutamate. ATP + THF-polyglutamate(n) + L-Glutamate <=> ADP + Orthophosphate + THF-polyglutamate(n+1) (R04241, EC 6.3.2.17). Catalysed by dihydrofolate synthase / folylpolyglutamate synthase: H3H32_12140.

[Modules complete in this genome]
  Tetrahydrofolate biosynthesis, GTP => THF (M00126)
  Adenine ribonucleotide biosynthesis, IMP => ADP,ATP (M00049)
  Pyrimidine ribonucleotide biosynthesis, UMP => UDP/UTP,CDP/CTP (M00052)
  NAD biosynthesis, aspartate => quinolinate => NAD (M00115)
  Coenzyme A biosynthesis, pantothenate => CoA (M00120)
  Heme biosynthesis, plants and bacteria, glutamate => heme (M00121)
  Biotin biosynthesis, pimeloyl-ACP/CoA => biotin (M00123)
  Lipoic acid biosynthesis, plants and bacteria, octanoyl-ACP => dihydrolipoyl-E2/H (M00881)
  Molybdenum cofactor biosynthesis, GTP => molybdenum cofactor (M00880)
